Peptidoglycan Metabolism in Bifidobacterium longum DJO10A
Subsystem of Bifidobacterium longum DJO10A (maitevs/proyecto_redes), a genome-scale metabolic model of Bifidobacterium longum DJO10A. It holds 4 reactions and 4 genes.
The model file names no subsystems; reactions are grouped by the subsystem or pathway that their identifiers have in BiGG, VMH, KEGG or MetaCyc, so a group may be only a fragment of its pathway.

reaction | equation | compartment | EC | gene rule | PMID
GLNSP1: Glutamine synthetase (uaaAgld) | ATP-energy + Ammonium + Undecaprenyl-diphospho-N-acetylmuramoyl-(N-acetylglucosamine)-L-alanyl-D-glutamyl-L-lysyl-D-alanyl-D-alanine → ADP + Proton + Hydrogenphosphate + Undecaprenyl-diphospho-N-acetylmuramoyl-(N-acetylglucosamine)-L-alanyl-D-glutaminyl-L-lysyl-D-alanyl-D-alanine | cytosol | 6.3.1.2 | 6666666_58915_peg_185 or 6666666_58915_peg_863 | -
PAPPT2: Phospho-N-acetylmuramoyl-pentapeptide-transferase (gamma-glutamate) | Undecaprenyl phosphate + UDP-N-acetylmuramoyl-L-alanyl-gamma-D-glutamyl-L-lysyl-D-alanyl-D-alanine → Undecaprenyl-diphospho-N-acetylmuramoyl-L-alanyl-gamma-D-glutamyl-L-lysyl-D-alanyl-D-alanine + UMP | cytosol | 2.7.8.13 | 6666666_58915_peg_205 | -
UAGPT2: UDP-N-acetylglucosamine-N-acetylmuramyl-(pentapeptide)pyrophosphoryl-undecaprenol N-acetylglucosamine transferase | UDP-N-acetyl-alpha-D-glucosamine(2-) + Undecaprenyl-diphospho-N-acetylmuramoyl-L-alanyl-gamma-D-glutamyl-L-lysyl-D-alanyl-D-alanine → Proton + Undecaprenyl-diphospho-N-acetylmuramoyl-(N-acetylglucosamine)-L-alanyl-gamma-D-glutamyl-L-lysyl-D-alanyl-D-alanine + UDP | cytosol | 2.4.1.227 | 6666666_58915_peg_208 | -
GLNSP2: Glutamine synthetase (uaaGgla) | ATP-energy + Ammonium + Undecaprenyl-diphospho-N-acetylmuramoyl-(N-acetylglucosamine)-L-alanyl-gamma-D-glutamyl-L-lysyl-D-alanyl-D-alanine → ADP + Proton + Hydrogenphosphate + Undecaprenyl-diphospho-N-acetylmuramoyl-(N-acetylglucosamine)-L-alanyl-D-isoglutaminyl-L-lysyl-D-alanyl-D-alanine | cytosol | 6.3.1.2, 6.3.5.- | 6666666_58915_peg_185 or 6666666_58915_peg_863 | -

Genes: 6666666_58915_peg_185, 6666666_58915_peg_863, 6666666_58915_peg_205, 6666666_58915_peg_208